Reactions with no subsystem in Agrobacterium radiobacter (strain K84 / ATCC BAA-868) (part 7 of 7)
Subsystem of Path2Models BMID000000141141, a genome-scale metabolic model of Agrobacterium radiobacter (strain K84 / ATCC BAA-868). It holds 938 reactions and 922 genes.

787. cellobiose glucohydrolase, EC 3.2.1.108, 3.2.1.21, 3.2.1.74
   2 beta-D-glucose <-> beta-cellobiose + H2O  (intracellular)
   Genes: MetaCyc_GHU8_3975_MONOMER or MetaCyc_GHU8_5999_MONOMER or MetaCyc_GHU8_6067_MONOMER or MetaCyc_GHU8_3046_MONOMER

788. MNXR63102_i, EC 3.2.1.21
   H2O + (R)-4-hydroxymandelonitrile beta-D-glucoside <-> beta-D-glucose + hydrogen cyanide + 4-hydroxybenzaldehyde  (intracellular)
   Genes: MetaCyc_GHU8_3975_MONOMER or MetaCyc_GHU8_5999_MONOMER or MetaCyc_GHU8_6067_MONOMER or MetaCyc_GHU8_3046_MONOMER

789. MNXR19791_i, EC 3.2.1.74
   beta-D-glucose + a 1,4-β-D-glucan <-> a 1,4-β-D-glucan  (intracellular)
   Genes: MetaCyc_GHU8_3975_MONOMER or MetaCyc_GHU8_5999_MONOMER or MetaCyc_GHU8_6067_MONOMER or MetaCyc_GHU8_3046_MONOMER

790. MNXR63103_i, EC 3.2.1.21
   H2O + linustatin <-> beta-D-glucose + linamarin  (intracellular)
   Genes: MetaCyc_GHU8_3975_MONOMER or MetaCyc_GHU8_5999_MONOMER or MetaCyc_GHU8_6067_MONOMER or MetaCyc_GHU8_3046_MONOMER

791. MNXR49061_i, EC 3.2.1.21
   beta-D-glucose + a non glucosylated glucose acceptor <-> beta-D-glucoside + H2O  (intracellular)
   Genes: MetaCyc_GHU8_3975_MONOMER or MetaCyc_GHU8_5999_MONOMER or MetaCyc_GHU8_6067_MONOMER or MetaCyc_GHU8_3046_MONOMER

792. MNXR61892_i, EC 3.2.1.108, 3.2.1.23
   H2O + alpha-lactose <-> beta-D-glucose + beta-D-galactose  (intracellular)
   Genes: MetaCyc_GHU8_4897_MONOMER or MetaCyc_GHU8_5447_MONOMER or MetaCyc_GHU8_5841_MONOMER

793. MNXR63104_i, EC 3.2.1.21
   H2O + neolinustatin <-> beta-D-glucose + lotaustralin  (intracellular)
   Genes: MetaCyc_GHU8_3975_MONOMER or MetaCyc_GHU8_5999_MONOMER or MetaCyc_GHU8_6067_MONOMER or MetaCyc_GHU8_3046_MONOMER

794. MNXR61701_i, EC 3.2.1.23
   H2O + a beta-D-galactoside <-> beta-D-galactose + a non galactosylated galactose acceptor  (intracellular)
   Genes: MetaCyc_GHU8_4897_MONOMER or MetaCyc_GHU8_5447_MONOMER or MetaCyc_GHU8_5841_MONOMER

795. MNXR6513_i, EC 3.2.1.-, 3.2.1.22
   H2O + raffinose <-> sucrose + alpha-D-galactose  (intracellular)
   Genes: MetaCyc_GHU8_4895_MONOMER or MetaCyc_GHU8_5834_MONOMER or MetaCyc_GHU8_5839_MONOMER

796. MNXR61756_i, EC 3.4.14.2, 3.4.14.4, 3.4.15.1, 3.4.15.4, 3.4.15.5
   H2O + oligopeptide <-> a peptide + dipeptide  (intracellular)
   Genes: MetaCyc_GHU8_3392_MONOMER

797. MNXR37148_i, EC 3.8.1.5
   halide + a primary alcohol <-> 1-haloalkanes + H2O  (intracellular)
   Genes: MetaCyc_GHU8_6764_MONOMER

798. Carboxylic-ester hydrolase, EC 3.1.1.1
   H(+) + fatty acid anion + a primary alcohol <-> carboxylic ester + H2O  (intracellular)
   Genes: MetaCyc_GHU8_6414_MONOMER or MetaCyc_GHU8_6004_MONOMER or MetaCyc_GHU8_3497_MONOMER

799. phosphate-monoester phosphohydrolase, EC 3.1.3.1, 3.1.3.2
   a primary alcohol + phosphate <-> phosphate monoester (0) + H2O  (intracellular)
   Genes: MetaCyc_GHU8_4505_MONOMER or MetaCyc_GHU8_3589_MONOMER

800. MNXR61965_i, EC 5.3.1.12
   keto-D-fructuronate <-> D-glucuronate  (intracellular)

801. citrate hydroxymutase, EC 4.2.1.3
   isocitrate(3-) <-> citrate  (intracellular)
   Genes: Arad_4394

802. MNXR62766_i, EC 6.3.2.38
   2 H(+) + N(2)-citryl-N(6)-acetyl-N(6)-hydroxylysine + 2 ADP + 2 phosphate <-> citrate + H2O + N(6)-acetyl-N(6)-hydroxy-L-lysine zwitterion + 2 ATP  (intracellular)

803. MNXR62767_i, EC 6.3.2.39
   H2O + N(6)-acetyl-N(6)-hydroxy-L-lysine zwitterion + 2 ATP + N(2)-citryl-N(6)-acetyl-N(6)-hydroxylysine <-> 2 H(+) + aerobactin + 2 ADP + 2 phosphate  (intracellular)

804. (S)-4-Hydroxymandelate racemase, EC 5.1.2.2
   (S)-4-hydroxymandelate <-> (R)-4-hydroxymandelate  (intracellular)
   Genes: Arad_12220 or MetaCyc_GHU8_2788_MONOMER or MetaCyc_GHU8_3086_MONOMER

805. 3-isopropylmalate dehydratase, EC 4.2.1.33
   (2S)-2-isopropylmalate(2-) <-> (2R,3S)-3-isopropylmalate(2-)  (intracellular)
   Genes: Arad_4434 or Arad_4906 or MetaCyc_GHU8_3445_MONOMER or MetaCyc_GHU8_3820_MONOMER

806. MNXR20621_i, EC 1.11.1.7
   2 H2O + 2 a phenoxyl radical of a phenolic donor <-> a phenolic donor + hydrogen peroxide  (intracellular)
   Genes: MetaCyc_GHU8_256_MONOMER

807. MNXR62645_i, EC 3.2.1.52
   H2O + beta-D-GlcpNAc-(1->4)-beta-D-GlcpNAc-(1->4)-beta-D-GlcpNAc <-> N-acetyl-D-glucosamine + N,N'-diacetylchitobiose  (intracellular)
   Genes: MetaCyc_GHU8_330_MONOMER or MetaCyc_GHU8_1633_MONOMER

808. MNXR5448_i, EC 2.7.1.16
   H(+) + ADP + L-ribulose 5-phosphate(2-) <-> ATP + L-ribulose  (intracellular)

809. MNXR5440_i, EC 5.3.1.4
   L-ribulose <-> L-arabinopyranose  (intracellular)

810. MNXR20028_i, EC 4.2.99.18
   a 3'-terminal unsaturated sugar + a 5'-phosphopolynucleotide <-> a DNA containing abasic site  (intracellular)
   Genes: MetaCyc_GHU8_3101_MONOMER

811. MNXR24122_i, EC 3.2.2.28
   DNA containing a base with lesion + H2O <-> base with lesion + a DNA containing abasic site  (intracellular)
   Genes: MetaCyc_GHU8_392_MONOMER

812. MNXR21219_i, EC 1.11.2.-
   H2O + phenoxy radical VI <-> phenoxy radical VIII + hydrogen peroxide  (intracellular)
   Genes: MetaCyc_GHU8_256_MONOMER

813. MNXR24435_i, EC 3.1.3.12
   trehalose-cis-keto-mono-mycolate + phosphate <-> 6-O-cis-keto-mycolyl-trehalose-6-phosphate + H2O  (intracellular)
   Genes: MetaCyc_GHU8_452_MONOMER

814. MNXR22021_i, EC 3.1.1.1
   H2O + salicyl-6-hydroxy-2-cyclohexene-on-oyl <-> H(+) + salicyl alcohol + 6-hydroxy-2-cyclohexen-one-carboxylate  (intracellular)
   Genes: MetaCyc_GHU8_6414_MONOMER or MetaCyc_GHU8_6004_MONOMER or MetaCyc_GHU8_3497_MONOMER

815. MNXR22022_i, EC 3.1.1.1
   H2O + benzyl-6-hydroxy-2-cyclohexene-on-oyl <-> H(+) + benzyl alcohol + 6-hydroxy-2-cyclohexen-one-carboxylate  (intracellular)
   Genes: MetaCyc_GHU8_6414_MONOMER or MetaCyc_GHU8_6004_MONOMER or MetaCyc_GHU8_3497_MONOMER

816. Nomega,Nomega'-dimethyl-L-arginine dimethylamidohydrolase, EC 3.5.3.18
   H2O + N(omega),N(omega)-dimethyl-L-arginine <-> L-citrulline zwitterion + dimethylaminium  (intracellular)
   Genes: MetaCyc_GHU8_5300_MONOMER

817. MNXR63447_i, EC 2.1.1.250
   H(+) + trimethylamine + a [Co(I) trimethylamine-specific corrinoid protein] <-> a [methyl-Co(III) trimethylamine-specific corrinoid protein] + dimethylaminium  (intracellular)
   Genes: MetaCyc_GHU8_2182_MONOMER

818. MNXR61709_i, EC 3.2.1.44
   an oligosaccharide + a fucose + a fucose sulfate <-> a fucoidan + H2O  (intracellular)
   Genes: MetaCyc_GHU8_4693_MONOMER

819. D-5-monosubstituted-hydantoin racemase, EC 5.1.99.5
   a D-5-monosubstituted hydantoin <-> an L-5-monosubstituted hydantoin  (intracellular)
   Genes: MetaCyc_GHU8_3964_MONOMER or MetaCyc_GHU8_5078_MONOMER or MetaCyc_GHU8_5473_MONOMER

820. MNXR62102_i, EC 2.5.1.17
   ATP + cob(I)yrinate a,c-diamide <-> adenosylcob(III)yrinate a,c-diamide + triphosphate(4-)  (intracellular)
   Genes: MetaCyc_GHU8_2166_MONOMER

821. MNXR4586_i, EC 2.7.1.16, 2.7.1.47
   H(+) + D-ribulose 5-phosphate(2-) + ADP <-> ATP + D-ribulose  (intracellular)

822. MNXR19809_i, EC 3.2.1.99
   a (1->5)-α-L-arabinan oligosaccharide <-> an L-arabinan + H2O  (intracellular)

823. MNXR21218_i, EC 1.11.2.-
   H2O + phenoxy radical VI <-> 2 H(+) + phenoxy radical VII + hydrogen peroxide  (intracellular)
   Genes: MetaCyc_GHU8_256_MONOMER

824. MNXR24149_i, EC 3.5.2.-
   H2O + phenylhydantoin <-> corresponding carbamoyl amino acid  (intracellular)
   Genes: MetaCyc_GHU8_5888_MONOMER or MetaCyc_GHU8_2674_MONOMER

825. MNXR24432_i, EC 3.1.3.12
   alpha,alpha'-trehalose 6-mycolate + phosphate <-> 6-O-mycolyl-trehalose-6-phosphate + H2O  (intracellular)
   Genes: MetaCyc_GHU8_452_MONOMER

826. MNXR61953_i, EC 3.1.1.25
   H(+) + D-galactonate <-> D-glucono-1,4-lactone + H2O  (intracellular)

827. MNXR61684_i, EC 3.2.1.127
   alpha-L-fucopyranose + fragments of immunoglobuline G glycopeptide <-> an immunoglobulin G glycopeptide + H2O  (intracellular)
   Genes: MetaCyc_GHU8_4693_MONOMER

828. MNXR61714_i, EC 3.2.1.55
   H2O + a (1->5)-α-L-arabinan oligosaccharide <-> beta-L-arabinofuranose  (intracellular)
   Genes: MetaCyc_GHU8_5772_MONOMER

829. MNXR24357_i
   2 H2O + (2,3-dihydroxybenzoylserine)3 <-> 3 N-(2,3-dihydroxybenzoyl)-L-serinate  (intracellular)
   Genes: MetaCyc_GHU8_3269_MONOMER

830. MNXR1900_i
   3 H2O + enterobactin <-> 3 H(+) + 3 N-(2,3-dihydroxybenzoyl)-L-serinate  (intracellular)
   Genes: MetaCyc_GHU8_3269_MONOMER

831. MNXR63871_i
   ADP + single-stranded DNA + phosphate <-> a supercoiled duplex DNA + ATP  (intracellular)
   Genes: MetaCyc_GHU8_6741_MONOMER or MetaCyc_GHU8_662_MONOMER or MetaCyc_GHU8_1269_MONOMER or MetaCyc_GHU8_1834_MONOMER or MetaCyc_GHU8_2421_MONOMER or MetaCyc_GHU8_3524_MONOMER or MetaCyc_GHU8_3639_MONOMER

832. MNXR24436_i, EC 3.1.3.12
   trehalose-trans-keto-mono-mycolate + phosphate <-> 6-O-trans-keto-mycolyl-trehalose-6-phosphate + H2O  (intracellular)
   Genes: MetaCyc_GHU8_452_MONOMER

833. MNXR63743_i
   L-5-benzyl-hydantoin <-> D-5-benzyl-hydantoin  (intracellular)
   Genes: MetaCyc_GHU8_3964_MONOMER or MetaCyc_GHU8_5078_MONOMER or MetaCyc_GHU8_5473_MONOMER

834. ATP:D-hexose 6-phosphotransferase, EC 2.7.1.1
   H(+) + D-hexose 6-phosphate + ADP <-> D-hexose + ATP  (intracellular)
   Genes: MetaCyc_GHU8_239_MONOMER

835. RXN-14026
   CMP + H2O <-> cytidine + phosphate  (intracellular)
   Genes: MetaCyc_GHU8_1503_MONOMER or MetaCyc_GHU8_2961_MONOMER

836. MNXR9339_i, EC 3.1.3.73
   H2O + adenosylcobalamin 5'-phosphate <-> adenosylcobalamin + phosphate  (intracellular)

837. MNXR24433_i, EC 3.1.3.12
   trehalose-cis-methoxy-mono-mycolate + phosphate <-> 6-O-cis-methoxy-mycolyl-trehalose-6-phosphate + H2O  (intracellular)
   Genes: MetaCyc_GHU8_452_MONOMER

838. MNXR63873_i, EC 2.7.7.-
   single-stranded DNA <-> a short RNA Segment  (intracellular)
   Genes: MetaCyc_GHU8_2422_MONOMER

839. MNXR24434_i, EC 3.1.3.12
   trehalose-trans-methoxy-mono-mycolate + phosphate <-> 6-O-trans-methoxy-mycolyl-trehalose-6-phosphate + H2O  (intracellular)
   Genes: MetaCyc_GHU8_452_MONOMER

840. MNXR49556_i
   an epoxyqueuosine34 in tRNA <-> queuosine at position 34 of a tRNA  (intracellular)

841. MNXR63918_i, EC 3.1.2.-
   H2O + 3-trans,5-cis-tetradecadienoyl-CoA <-> H(+) + CoA + 3-trans,5-cis-tetradecadienoate  (intracellular)
   Genes: MetaCyc_GHU8_3405_MONOMER or MetaCyc_GHU8_3460_MONOMER

842. MNXR49336_i, EC 5.2.1.8
   peptidylproline (ω = 180) <-> peptidylproline (ω = 0)  (intracellular)
   Genes: MetaCyc_GHU8_1290_MONOMER

843. MNXR24190_i, EC 6.5.1.-
   a 3' half-tRNA molecule with a hydroxyl on its 5' end <-> a ligated tRNA  (intracellular)
   Genes: MetaCyc_GHU8_3404_MONOMER

844. MNXR24256_i, EC 5.1.3.-, 5.1.3.n3
   beta-L-rhamnopyranose <-> alpha-L-rhamnopyranose  (intracellular)
   Genes: MetaCyc_GHU8_5136_MONOMER

845. N-(6-aminohexanoyl)-6-aminohexanoate amidohydrolase, EC 3.5.1.46
   H2O + N-(6-aminohexanoyl)-6-aminohexanoic acid zwitterion <-> 2 6-aminohexanoic acid zwitterion  (intracellular)
   Genes: MetaCyc_GHU8_2336_MONOMER

846. MNXR24206_i, EC 2.7.7.-
   an insertion sequence element IS30 <-> an insertion sequence IS30 with integrated transposon  (intracellular)
   Genes: MetaCyc_GHU8_6808_MONOMER or MetaCyc_GHU8_6623_MONOMER or MetaCyc_GHU8_6624_MONOMER or MetaCyc_GHU8_6314_MONOMER or MetaCyc_GHU8_6480_MONOMER or MetaCyc_GHU8_6602_MONOMER or MetaCyc_GHU8_3999_MONOMER or MetaCyc_GHU8_4476_MONOMER or MetaCyc_GHU8_4481_MONOMER or MetaCyc_GHU8_4493_MONOMER or MetaCyc_GHU8_4532_MONOMER or MetaCyc_GHU8_5030_MONOMER or MetaCyc_GHU8_5048_MONOMER or MetaCyc_GHU8_5085_MONOMER or MetaCyc_GHU8_5087_MONOMER or MetaCyc_GHU8_5434_MONOMER or MetaCyc_GHU8_5717_MONOMER or MetaCyc_GHU8_81_MONOMER or MetaCyc_GHU8_3684_MONOMER or MetaCyc_GHU8_3750_MONOMER or MetaCyc_GHU8_3751_MONOMER

847. MNXR21669_i, EC 4.2.1.-
   H2O + 5-chloro-4-hydroxy-2-oxopentanoate <-> 5-chloro-5-deoxy-D-ribonate  (intracellular)
   Genes: MetaCyc_GHU8_5352_MONOMER or MetaCyc_GHU8_1557_MONOMER or MetaCyc_GHU8_2601_MONOMER or MetaCyc_GHU8_2757_MONOMER

848. MNXR62032_i, EC 5.1.99.1
   (S)-methylmalonyl-CoA <-> (R)-methylmalonyl-CoA  (intracellular)

849. MNXR21150_i
   CoA + VC0771-MONOMER <-> CPLX-7944 + adenosine 3',5'-bisphosphate  (intracellular)
   Genes: MetaCyc_GHU8_4817_MONOMER

850. MNXR20334_i
   CoA + an apo aryl-carrier protein + APO-ENTB <-> ENTB-CPLX + a holo aryl-carrier protein + adenosine 3',5'-bisphosphate  (intracellular)
   Genes: MetaCyc_GHU8_4817_MONOMER

851. MNXR24096_i, EC 1.14.13.105
   H(+) + 3-isopropenyl-6-oxoheptanoate <-> 7-hydroxy-4-isopropenyl-7-methyloxepan-2-one  (intracellular)

852. MNXR20666_i, EC 3.1.3.48
   H2O + a protein-L-tyrosine phosphate <-> a [protein]-L-tyrosine + phosphate  (intracellular)
   Genes: MetaCyc_GHU8_1240_MONOMER or MetaCyc_GHU8_3403_MONOMER

853. ATP:1,6-anhydro-N-acetylmuramate 6-phosphotransferase, EC 2.7.1.170
   H2O + 1,6-anhydro-N-acetyl-beta-muramate + ATP <-> H(+) + N-acetyl-beta-muramate 6-phosphate + ADP  (intracellular)
   Genes: MetaCyc_GHU8_5372_MONOMER

854. MNXR20792_i
   (S)-4,5-dihydroxypentane-2,3-dione <-> (2S,4S)-2-methyl-2,4-dihydroxydihydrofuran-3-one  (intracellular)

855. MNXR20794_i
   H2O + (2S,4S)-2-methyl-2,4-dihydroxydihydrofuran-3-one <-> (2S,4S)-2-methyl-2,3,3,4-tetrahydroxytetrahydrofuran  (intracellular)

856. beta-Lactamhydrolase, EC 3.5.2.6
   beta-lactam + H2O <-> a substituted β-amino acid  (intracellular)
   Genes: MetaCyc_GHU8_786_MONOMER or MetaCyc_GHU8_954_MONOMER or MetaCyc_GHU8_983_MONOMER or MetaCyc_GHU8_1001_MONOMER or MetaCyc_GHU8_1113_MONOMER or MetaCyc_GHU8_2568_MONOMER or MetaCyc_GHU8_2619_MONOMER

857. Choline sulfate sulfohydrolase, EC 3.1.6.6
   H(+) + sulfate + choline <-> choline sulfate + H2O  (intracellular)
   Genes: MetaCyc_GHU8_449_MONOMER

858. MNXR63184_i
   2-acylglycerol <-> a monoacylglycerol  (intracellular)

859. MNXR63617_i
   L-xylo-hexos-2-ulose <-> L-sorbosone 1,4-lactone  (intracellular)

860. MNXR36757_i, EC 3.8.1.11
   H2O + an (R)-2-haloacid <-> (R)-2-hydroxyacid + halide  (intracellular)
   Genes: MetaCyc_GHU8_5551_MONOMER

861. MNXR61477_i, EC 3.8.1.10, 3.8.1.2
   H2O + an (S)-2-haloacid <-> (R)-2-hydroxyacid + halide  (intracellular)
   Genes: MetaCyc_GHU8_5551_MONOMER or MetaCyc_GHU8_3900_MONOMER or MetaCyc_GHU8_5548_MONOMER or MetaCyc_GHU8_3314_MONOMER

862. MNXR61824_i, EC 3.8.1.11
   H2O + an (S)-2-haloacid <-> a (2S)-2-hydroxycarboxylate + halide  (intracellular)
   Genes: MetaCyc_GHU8_5551_MONOMER

863. MNXR36960_i, EC 3.8.1.10, 3.8.1.9
   H2O + an (R)-2-haloacid <-> a (2S)-2-hydroxycarboxylate + halide  (intracellular)
   Genes: MetaCyc_GHU8_5551_MONOMER

864. MNXR24228_i, EC 3.5.1.28
   GlcNAc-1,6-anhMurNAc-L-Ala-γ-D-Glu-DAP-D-Ala + H2O <-> N-acetyl-β-D-glucosamine(anhydrous)-N-acetylmuramate + L-alanyl-gamma-D-glutamyl-meso-diaminopimelate-D-alanine  (intracellular)
   Genes: MetaCyc_GHU8_1489_MONOMER or MetaCyc_GHU8_2331_MONOMER

865. MNXR63890_i, EC 3.2.1.52
   N-acetyl-beta-D-glucosamine + 1,6-anhydro-N-acetyl-beta-muramate <-> N-acetyl-β-D-glucosamine(anhydrous)-N-acetylmuramate + H2O  (intracellular)
   Genes: MetaCyc_GHU8_330_MONOMER or MetaCyc_GHU8_1633_MONOMER

866. MNXR62925_i
   2,6-dioxo-6-phenylhexa-3-enoate <-> 2,6-Dioxo-6-phenylhexa-3-enoate  (intracellular)

867. MNXR62109_i, EC 3.7.1.-
   H(+) + 5-dehydro-2-deoxy-D-gluconate <-> H(+) + 3D-3,5/4-trihydroxycyclohexane-1,2-dione + H2O  (intracellular)

868. MNXR56795_i, EC 4.2.1.44
   H(+) + 3D-3,5/4-trihydroxycyclohexane-1,2-dione + H2O <-> 2D-2,3,5/4,6-pentahydroxycyclohexanone  (intracellular)

869. AMINOPARATHION-PHOSPHATASE-RXN
   amino-parathion: C10H16NO3PS + H2O <-> H(+) + diethylthiophosphate + 4-aminophenol  (intracellular)
   Genes: MetaCyc_GHU8_6040_MONOMER

870. MNXR21945_i
   H2O + (9Z,15Z)-12,13-epoxy-octadeca-9,15-dienoate <-> (9Z,15Z)-12,13-dihydroxyoctadeca-9,15-dienoate  (intracellular)
   Genes: MetaCyc_GHU8_3861_MONOMER or MetaCyc_GHU8_6233_MONOMER or MetaCyc_GHU8_2049_MONOMER

871. MNXR62778_i
   H(+) + H2O + N-methylmyosmine <-> H(+) + pseudooxynicotine  (intracellular)

872. MNXR10991_i, EC 3.5.2.2
   H(+) + N-carbamoylglycine <-> hydantoin + H2O  (intracellular)
   Genes: MetaCyc_GHU8_4118_MONOMER

873. Aliphatic amide hydro-lyase, EC 4.2.1.84
   H2O + a nitrile <-> fatty amide  (intracellular)
   Genes: MetaCyc_GHU8_2235_MONOMER or MetaCyc_GHU8_2236_MONOMER

874. MNXR62124_i
   (S)-4,5-dihydroxypentane-2,3-dione <-> (2R,4S)-2-methyl-2,4-dihydroxydihydrofuran-3-one  (intracellular)

875. MNXR62125_i
   H2O + (2R,4S)-2-methyl-2,4-dihydroxydihydrofuran-3-one <-> (2R,4S)-2-methyltetrahydrofuran-2,3,3,4-tetrol  (intracellular)

876. MNXR5372_i, EC 2.7.1.17
   H(+) + D-xylulose 5-phosphate(2-) + ADP <-> ATP + D-xylulose  (intracellular)
   Genes: MetaCyc_GHU8_6108_MONOMER or MetaCyc_GHU8_3056_MONOMER

877. MNXR32942_i, EC 5.3.1.5
   aldehydo-D-xylose <-> D-xylulose  (intracellular)
   Genes: MetaCyc_GHU8_6516_MONOMER or MetaCyc_GHU8_3055_MONOMER

878. MNXR21943_i
   H2O + (9Z,12Z)-15,16-epoxyoctadeca-9,12-dienoate <-> (9Z,12Z)-15,16-dihydroxyoctadeca-9,12-dienoate  (intracellular)
   Genes: MetaCyc_GHU8_3861_MONOMER or MetaCyc_GHU8_6233_MONOMER or MetaCyc_GHU8_2049_MONOMER

879. MNXR23433_i, EC 3.1.8.1
   H2O + parathion-methyl <-> 2 H(+) + dimethylthiophosphate + 4-nitrophenolate  (intracellular)
   Genes: MetaCyc_GHU8_6040_MONOMER

880. MNXR61951_i, EC 2.4.1.-
   H(+) + dTDP + alpha-D-FucNAc4-(1->4)-beta-D-ManNAcA-(1->4)-D-GlcNAc-undecaprenyl diphosphate <-> beta-D-ManNAcA-(1->4)-alpha-D-GlcNAc-1-diphospho-ditrans,octacis-undecaprenol + dTDP-4-acetamido-4,6-dideoxy-D-galactose  (intracellular)

881. MNXR63637_i, EC 2.6.1.-
   H(+) + an aminated amine donor + vanillin <-> vanillylamine + a deaminated amine donor  (intracellular)
   Genes: MetaCyc_GHU8_1182_MONOMER

882. MNXR63002_i
   2-Hydroxy-2,4-pentadienoate <-> (3Z)-2-oxopent-3-enoate  (intracellular)

883. MNXR20567_i, EC 2.7.1.59
   H(+) + N-acetyl-D-glucosamine 6-phosphate + ADP <-> N-acetyl-beta-D-glucosamine + ATP  (intracellular)
   Genes: MetaCyc_GHU8_5365_MONOMER or MetaCyc_GHU8_2374_MONOMER

884. MNXR63616_i
   L-xylo-hexos-2-ulose <-> L-sorbosone 2,6-lactone  (intracellular)

885. MNXR63919_i
   3-trans,5-cis-tetradecadienoyl-CoA <-> 2-trans,5-cis-tetradecadienoyl-CoA  (intracellular)

886. MNXR24269_i
   H2O + 2-trans,5-cis-tetradecadienoyl-CoA <-> 3-hydroxy-5-cis-tetradecenoyl-CoA  (intracellular)
   Genes: MetaCyc_GHU8_3945_MONOMER or MetaCyc_GHU8_4962_MONOMER or MetaCyc_GHU8_6097_MONOMER or MetaCyc_GHU8_473_MONOMER or MetaCyc_GHU8_647_MONOMER or MetaCyc_GHU8_921_MONOMER or MetaCyc_GHU8_1065_MONOMER or MetaCyc_GHU8_1705_MONOMER or MetaCyc_GHU8_2480_MONOMER or MetaCyc_GHU8_2481_MONOMER

887. MNXR5721_i, EC 2.7.1.53
   H(+) + L-xylulose 5-phosphate(2-) + ADP <-> L-xylulose + ATP  (intracellular)
   Genes: MetaCyc_GHU8_4220_MONOMER or MetaCyc_GHU8_4226_MONOMER or MetaCyc_GHU8_5114_MONOMER

888. MNXR24139_i, EC 3.2.2.23
   an AP(apurinic or apyrimidinic) site created by glycosylic bond cleavage <-> a damaged DNA (purine or pyrimidine)  (intracellular)
   Genes: MetaCyc_GHU8_472_MONOMER

889. MNXR21944_i
   (12Z,15Z)-9,10-epoxyoctadeca-12,15-dienoate + H2O <-> (12Z,15Z)-9,10-dihydroxyoctadeca-12,15-dienoate  (intracellular)
   Genes: MetaCyc_GHU8_3861_MONOMER or MetaCyc_GHU8_6233_MONOMER or MetaCyc_GHU8_2049_MONOMER

890. 2-O-(6-phospho-alpha-D-mannosyl)-D-glycerate 6-phosphomannohydrolase, EC 3.2.1.170
   H2O + 2-O-(6-phospho-alpha-D-mannosyl)-D-glycerate <-> D-glycerate + D-mannopyranose 6-phosphate(2-)  (intracellular)
   Genes: MetaCyc_GHU8_5006_MONOMER

891. R07408, EC 1.4.3.10, 1.5.99.6, 2.6.1.82
   1-pyrroline + H2O <-> 4-ammoniobutanal  (intracellular)

892. MNXR62606_i, EC 3.1.1.29
   H2O + Asn-tRNA(Asn) <-> 2 H(+) + L-asparagine zwitterion + tRNA(Asn)  (intracellular)
   Genes: MetaCyc_GHU8_2476_MONOMER

893. MNXR11325_i, EC 2.7.8.26
   H(+) + GMP(3-) + adenosylcobalamin 5'-phosphate <-> adenosylcobinamide-GDP + alpha-ribazole 5'-phosphate(2-)  (intracellular)
   Genes: MetaCyc_GHU8_2119_MONOMER or MetaCyc_GHU8_3276_MONOMER

894. MNXR24216_i, EC 3.2.2.20
   3-methyladenine + a DNA containing a purinic site <-> a DNA with alkylated adenine + H2O  (intracellular)
   Genes: MetaCyc_GHU8_814_MONOMER

895. MNXR9565_i, EC 1.14.11.34
   H(+) + H2O + guanidine + (S)-1-pyrroline-5-carboxylate <-> H(+) + N(omega)-hydroxyarginine  (intracellular)

896. MNXR61838_i, EC 5.99.1.3
   ATP + double-stranded DNA <-> a negatively supercoiled DNA + ADP + phosphate  (intracellular)
   Genes: MetaCyc_GHU8_4706_MONOMER or MetaCyc_GHU8_13_MONOMER or MetaCyc_GHU8_1849_MONOMER

897. MNXR20040_i, EC 5.99.1.2
   a negatively supercoiled DNA <-> a relaxed DNA  (intracellular)
   Genes: MetaCyc_GHU8_4706_MONOMER or MetaCyc_GHU8_1336_MONOMER or MetaCyc_GHU8_1457_MONOMER or MetaCyc_GHU8_1907_MONOMER

898. MNXR20475_i, EC 2.7.1.95
   H(+) + a kanamycin-3-phosphate + ADP <-> kanamycins + ATP  (intracellular)
   Genes: MetaCyc_GHU8_6052_MONOMER or MetaCyc_GHU8_3432_MONOMER

899. MNXR2850_i, EC 5.3.1.12
   D-galacturonate <-> D-tagaturonate  (intracellular)

900. MNXR61873_i, EC 3.1.1.29
   H2O + N-substituted aminoacyl-tRNA <-> an N-substituted amino acid + polynucleotide  (intracellular)
   Genes: MetaCyc_GHU8_2476_MONOMER

901. L-Leucyl-tRNA:protein leucyltransferase, EC 2.3.2.6
   Leu-tRNA(Leu) + protein polypeptide chain <-> L-leucyl-protein + polynucleotide  (intracellular)
   Genes: MetaCyc_GHU8_1482_MONOMER

902. MNXR63853_i
   polynucleotide <-> tRNA containing 5,6-dihydrouridine  (intracellular)
   Genes: MetaCyc_GHU8_1750_MONOMER or MetaCyc_GHU8_2140_MONOMER

903. MNXR24324_i, EC 3.1.13.1
   AMP + RNase II substrate with no poly-A tail <-> RNase II poly-A substrate mRNA  (intracellular)
   Genes: MetaCyc_GHU8_2345_MONOMER or MetaCyc_GHU8_3241_MONOMER

904. MNXR49145_i, EC 5.1.3.17
   [heparan-sulfate]-β-D-glucuronate <-> [heparan-sulfate]-α-L-iduronate  (intracellular)
   Genes: MetaCyc_GHU8_2729_MONOMER

905. MNXR20547_i, EC 1.5.99.11
   5-methyl-5,6,7,8-tetrahydromethanopterin + an oxidized factor F420 <-> a reduced cofactor F420 + 5,10-methylenetetrahydromethanopterin(3-)  (intracellular)
   Genes: MetaCyc_GHU8_6321_MONOMER or MetaCyc_GHU8_6531_MONOMER

906. MNXR61895_i, EC 4.2.1.-
   H2O + crotonobetainyl-CoA <-> L-carnitinyl-CoA  (intracellular)
   Genes: MetaCyc_GHU8_5620_MONOMER

907. Spermidine:putrescine 4-aminobutyltransferase (propane-1,3-diamine-forming), EC 2.5.1.44, 2.5.1.45
   putrescine + spermidine(3+) <-> sym-homospermidinium(3+) + propane-1,3-diamine  (intracellular)
   Genes: MetaCyc_GHU8_2958_MONOMER

908. MNXR62226_i, EC 4.1.2.25
   glycolaldehyde + 2-amino-6-(hydroxymethyl)-7,8-dihydropteridin-4-ol <-> 7,8-dihydromonapterin  (intracellular)
   Genes: MetaCyc_GHU8_2043_MONOMER

909. MNXR19906_i, EC 3.4.21.88
   cleaved repressor LexA <-> repressor LexA  (intracellular)
   Genes: MetaCyc_GHU8_1732_MONOMER

910. MNXR56429_i, EC 3.1.3.3
   H(+) + serine zwitterion + phosphate <-> H(+) + O-phosphonatooxyserine(2-) + H2O  (intracellular)
   Genes: MetaCyc_GHU8_2246_MONOMER or MetaCyc_GHU8_3501_MONOMER

911. RXN-14006
   S-methyl-5-thio-D-ribulose 1-phosphate(2-) <-> 1-methylthio-xylulose 5-phosphate: C6H11O7PS  (intracellular)

912. MNXR61727_i, EC 3.2.1.8
   H2O + a (1→4)-β-D-xylan <-> xylotetraose  (intracellular)

913. MNXR61705_i, EC 3.2.1.37
   H2O + xylotetraose <-> beta-D-xylose  (intracellular)
   Genes: MetaCyc_GHU8_2051_MONOMER

914. MNXR63859_i, EC 3.1.11.5
   double-stranded DNA <-> a 5'-phosphooligonucleotide  (intracellular)
   Genes: MetaCyc_GHU8_2233_MONOMER

915. MNXR9190_i, EC 5.4.99.25
   a tRNA pseudouridine55 <-> a tRNA uridine55  (intracellular)
   Genes: MetaCyc_GHU8_178_MONOMER or MetaCyc_GHU8_844_MONOMER or MetaCyc_GHU8_1956_MONOMER or MetaCyc_GHU8_2722_MONOMER

916. MNXR24217_i, EC 3.2.1.-
   a peptidoglycan polymer <-> a peptidoglycan polymer with GlcNAc end + a peptidoglycan polymer with 1,6-anhydromuropeptide end  (intracellular)
   Genes: MetaCyc_GHU8_10_MONOMER

917. MNXR20037_i, EC 5.3.3.14
   a cis-Δ3-decenoyl-[acp] <-> a trans-Δ2-decenoyl-[acp]  (intracellular)

918. MNXR24194_i, EC 5.99.1.-
   a DNA segment <-> a DNA segment in reverse orientation  (intracellular)
   Genes: MetaCyc_GHU8_1811_MONOMER or MetaCyc_GHU8_2030_MONOMER

919. MNXR62415_i, EC 3.2.1.52
   H2O + an N-acetyl-D-galactosalaminyl-[glycoprotein] <-> Polysaccharide + N-acetyl-beta-D-galactosamine  (intracellular)
   Genes: MetaCyc_GHU8_330_MONOMER or MetaCyc_GHU8_1633_MONOMER

920. 4-hydroxy-3-methoxycinnamoyl-sugar hydrolase, EC 3.1.1.73
   2 H(+) + Polysaccharide + ferulate <-> feruloyl-polysaccharide + H2O  (intracellular)
   Genes: MetaCyc_GHU8_6378_MONOMER

921. MNXR48354_i, EC 5.4.99.12
   a tRNA pseudouridine38-40 <-> a tRNA uridine38-40  (intracellular)
   Genes: MetaCyc_GHU8_137_MONOMER or MetaCyc_GHU8_535_MONOMER

922. MNXR62122_i, EC 2.7.1.16
   H(+) + L-xylulose 5-phosphate(2-) + ADP <-> L(or D)-ribulose + ATP  (intracellular)
   Genes: MetaCyc_GHU8_5926_MONOMER or MetaCyc_GHU8_3104_MONOMER

923. MNXR2316_i, EC 6.3.3.2
   (6R)-5,10-methenyltetrahydrofolate + ADP + phosphate <-> (6S)-5-formyltetrahydrofolate(2-) + ATP  (intracellular)
   Genes: MetaCyc_GHU8_2880_MONOMER

924. MNXR63182_i, EC 3.1.2.4
   H2O + 3-hydroxy-isobutyryl-CoA <-> H(+) + CoA + 3-hydroxy-2-isobutyrate  (intracellular)
   Genes: MetaCyc_GHU8_660_MONOMER

925. 3-Hydroxy-2-methylpropanoyl-CoA hydrolase, EC 3.1.2.4
   H(+) + CoA + 3-hydroxy-2-isobutyrate <-> 3-hydroxy-2-methylpropanoyl-CoA(4-) + H2O  (intracellular)

926. MNXR62029_i, EC 4.2.1.17
   H2O + methylacrylyl-CoA <-> 3-hydroxy-2-methylpropanoyl-CoA(4-)  (intracellular)
   Genes: MetaCyc_GHU8_3945_MONOMER or MetaCyc_GHU8_4962_MONOMER or MetaCyc_GHU8_6097_MONOMER or MetaCyc_GHU8_473_MONOMER or MetaCyc_GHU8_647_MONOMER or MetaCyc_GHU8_921_MONOMER or MetaCyc_GHU8_1065_MONOMER or MetaCyc_GHU8_1705_MONOMER or MetaCyc_GHU8_2480_MONOMER or MetaCyc_GHU8_2481_MONOMER

927. MNXR19655_i, EC 3.1.22.4
   DNA combined with exogenous DNA to form a recombinational junction <-> resolution of recombinational junction formation of two intact strands  (intracellular)
   Genes: MetaCyc_GHU8_2875_MONOMER

928. BIOMASS_REACTION
   glycine + L-tyrosine zwitterion + L-aspartate(1-) + L-lysinium(1+) + L-threonine zwitterion + L-isoleucine zwitterion + L-leucine zwitterion + L-valine zwitterion + L-argininium(1+) + L-asparagine zwitterion + glutamate(1-) + L-glutamine zwitterion + L-proline + L-histidine zwitterion + L-alanine zwitterion + L-serine + L-cysteine zwitterion + L-methionine zwitterion + L-phenylalanine + L-tryptophan zwitterion + AMP + GMP(3-) + CMP + UMP(2-) + dAMP + dGMP(2-) + dCMP(2-) + dTMP + glycogen + ATP -> ADP + phosphate + biomass  (biomass)

929. MNXR62052_i, EC 2.4.2.6
   a 2-deoxy-D-ribosyl-base + nucleobase <-> a 2-deoxy-D-ribosyl-base + nucleobase  (intracellular)
   Genes: MetaCyc_GHU8_6204_MONOMER

930. MNXR19827_i, EC 3.4.11.-, 3.4.11.2, 3.4.21.-
   polypeptide <-> 2 polypeptide  (intracellular)
   Genes: MetaCyc_GHU8_1161_MONOMER or MetaCyc_GHU8_6342_MONOMER or MetaCyc_GHU8_6227_MONOMER or MetaCyc_GHU8_2963_MONOMER

931. Phosphoprotein phosphohydrolase, EC 3.1.3.16
   H2O + a phosphoprotein <-> protein polypeptide chain + phosphate  (intracellular)
   Genes: MetaCyc_GHU8_111_MONOMER or MetaCyc_GHU8_1411_MONOMER or MetaCyc_GHU8_3135_MONOMER

932. MNXR61880_i, EC 2.3.2.8
   protein polypeptide chain + Arg-tRNA(Arg) <-> tRNA(Arg) + a [protein]-L-arginine  (intracellular)
   Genes: MetaCyc_GHU8_1340_MONOMER

933. ATP:protein phosphotransferase, EC 2.7.1.13, 2.7.11.1, 2.7.11.10, 2.7.11.11, 2.7.11.12, 2.7.11.13, 2.7.11.17, 2.7.11.21, 2.7.11.22, 2.7.11.24, 2.7.11.25, 2.7.11.30, 2.7.11.8, 2.7.11.9, 2.7.12.1, 2.7.12.2
   ATP + protein polypeptide chain <-> a phosphoprotein + ADP  (intracellular)
   Genes: MetaCyc_GHU8_3121_MONOMER

934. MNXR62024_i, EC 1.3.8.-
   H(+) + isobutyryl-CoA + FAD <-> H(+) + FADH2 + methylacrylyl-CoA  (intracellular)
   Genes: MetaCyc_GHU8_1060_MONOMER

935. MNXR22554_i, EC 3.5.3.1
   H(+) + urea + L-canaline <-> L-canavanine + H2O  (intracellular)
   Genes: MetaCyc_GHU8_6713_MONOMER or MetaCyc_GHU8_6420_MONOMER or MetaCyc_GHU8_3317_MONOMER

936. MNXR20341_i, EC 3.6.1.11
   H2O + long chain polyphosphate <-> long chain polyphosphate + phosphate  (intracellular)
   Genes: MetaCyc_GHU8_782_MONOMER or MetaCyc_GHU8_1327_MONOMER

937. MNXR20651_i, EC 2.7.4.1
   ATP + long chain polyphosphate <-> long chain polyphosphate + ADP  (intracellular)
   Genes: MetaCyc_GHU8_1326_MONOMER

938. MNXR63593_i, EC 1.11.1.7
   hydrogen peroxide + 2 Betanidin <-> betanidin quinone + 2 H2O + Betanidin  (intracellular)
   Genes: MetaCyc_GHU8_256_MONOMER